Cofactor and Prosthetic Group Biosynthesis in an organism or community that the file does not name
Subsystem of SRR9275282.asm1 (Gibbons-Lab/2021_microbiome_course_data), a genome-scale metabolic model of an organism or community that the file does not name. It holds 116 reactions and 102 genes.
The model file names no subsystems; reactions are grouped by the subsystem or pathway that their identifiers have in BiGG, VMH, KEGG or MetaCyc, so a group may be only a fragment of its pathway.

- Chorismate + L-Glutamine => 4-amino-4-deoxychorismate + L-Glutamate in the cytosol. 4-amino-4-deoxychorismate synthase (EC 2.6.1.85), encoded by k141_183_8 or k141_30_32 or (k141_183_8 and k141_30_32) or (k141_30_32 and k141_30_33).
- 4-amino-4-deoxychorismate => 4-Aminobenzoate + H+ + Pyruvate in the cytosol. 4-aminobenzoate synthase (EC 4.1.3.38), encoded by k141_183_8 or k141_30_32.
- 4-Aminobenzoate + 6-hydroxymethyl-dihydropterin pyrophosphate => Dihydropteroate + Diphosphate in the cytosol. Dihydropteroate synthase (EC 2.5.1.15), encoded by k141_191_55.
- ATP + Dihydropteroate + L-Glutamate => ADP + 7,8-Dihydrofolate + H+ + Phosphate in the cytosol. Dihydrofolate synthase (EC 6.3.2.12, 6.3.2.17), encoded by k141_183_130.
- 7,8-Dihydrofolate + H+ + NADPH <=> NADP+ + 5,6,7,8-Tetrahydrofolate in the cytosol. Dihydrofolate reductase (EC 1.5.1.3), encoded by k141_148_98 or k141_148_99 or k141_42_57.
- Glyceraldehyde 3-phosphate + H+ + Pyruvate => CO2 + 1-deoxy-D-xylulose 5-phosphate in the cytosol. 1-deoxy-D-xylulose 5-phosphate synthase (EC 2.2.1.7), encoded by k141_161_76 or k141_204_19.
- 1-deoxy-D-xylulose 5-phosphate + H+ + NADPH => 2-C-methyl-D-erythritol 4-phosphate + NADP+ in the cytosol. 1-deoxy-D-xylulose reductoisomerase (EC 1.1.1.267), encoded by k141_159_35.
- 2-C-methyl-D-erythritol 4-phosphate + CTP + H+ => 4-(cytidine 5'-diphospho)-2-C-methyl-D-erythritol + Diphosphate in the cytosol. 2-C-methyl-D-erythritol 4-phosphate cytidylyltransferase (EC 2.7.7.60), encoded by k141_159_22 or k141_191_15.
- 4-(cytidine 5'-diphospho)-2-C-methyl-D-erythritol + ATP => 2-phospho-4-(cytidine 5'-diphospho)-2-C-methyl-D-erythritol + ADP + H+ in the cytosol. 4-(cytidine 5'-diphospho)-2-C-methyl-D-erythritol kinase (EC 2.7.1.148), encoded by k141_201_50.
- 2-phospho-4-(cytidine 5'-diphospho)-2-C-methyl-D-erythritol => 2-C-methyl-D-erythritol 2,4-cyclodiphosphate + CMP in the cytosol. 2-C-methyl-D-erythritol 2,4-cyclodiphosphate synthase (EC 4.6.1.12), encoded by k141_159_22.
- 2-C-methyl-D-erythritol 2,4-cyclodiphosphate + NADH => 1-hydroxy-2-methyl-2-(E)-butenyl 4-diphosphate + H2O + NAD+ in the cytosol. 2C-methyl-D-erythritol 2,4 cyclodiphosphate dehydratase, encoded by k141_109_16.
- 1-hydroxy-2-methyl-2-(E)-butenyl 4-diphosphate + H+ + NADH => Dimethylallyl diphosphate + H2O + NAD+ in the cytosol. 1-hydroxy-2-methyl-2-(E)-butenyl 4-diphosphate reductase (dmpp) (EC 1.17.1.2), encoded by k141_148_85 or k141_55_8.
- Dimethylallyl diphosphate + Isopentenyl diphosphate => Geranyl diphosphate + Diphosphate in the cytosol. Dimethylallyltranstransferase (EC 2.5.1.1), encoded by k141_148_88 or k141_76_30.
- Geranyl diphosphate + Isopentenyl diphosphate => Farnesyl diphosphate + Diphosphate in the cytosol. Geranyltranstransferase (EC 2.5.1.10), encoded by k141_107_11 or k141_148_88 or k141_76_30.
- Farnesyl diphosphate + 5 Isopentenyl diphosphate => All-trans-Octaprenyl diphosphate + 5 Diphosphate in the cytosol. Octaprenyl pyrophosphate synthase (EC 2.5.1.90), encoded by k141_76_30.
- 1,4-Dihydroxy-2-naphthoate + All-trans-Octaprenyl diphosphate => 2-Demethylmenaquinone 8 + CO2 + H+ + Diphosphate in the cytosol. 1,4-dihydroxy-2-naphthoate octaprenyltransferase, no gene assigned.
- Farnesyl diphosphate + 8 Isopentenyl diphosphate + H+ => 8 Diphosphate + Undecaprenyl diphosphate in the cytosol. Undecaprenyl diphosphate synthase (EC 2.5.1.31), encoded by k141_107_11 or (k141_107_11 and k141_76_30).
- 1-hydroxy-2-methyl-2-(E)-butenyl 4-diphosphate + H+ + NADH => H2O + Isopentenyl diphosphate + NAD+ in the cytosol. 1-hydroxy-2-methyl-2-(E)-butenyl 4-diphosphate reductase (ipdp) (EC 1.17.1.2), encoded by k141_55_8.
- 1-deoxy-D-xylulose 5-phosphate + NAD+ + O-Phospho-4-hydroxy-L-threonine => CO2 + 2 H2O + H+ + NADH + Pyridoxine 5'-phosphate + Phosphate in the cytosol. Pyridoxine 5'-phosphate synthase, encoded by k141_191_20 or k141_80_16 or (k141_191_20 and k141_80_16).
- O2 + Pyridoxine 5'-phosphate => Hydrogen peroxide + Pyridoxal 5'-phosphate in the cytosol. Pyridoxine 5'-phosphate oxidase (EC 1.4.3.5), encoded by k141_159_64.
- D-Alanine + Pyridoxal 5'-phosphate => Pyridoxamine 5'-phosphate + Pyruvate in the cytosol. D-alanine transaminase, encoded by k141_49_113 or k141_95_83.
- H2O + Pyridoxamine 5'-phosphate => Phosphate + Pyridoxamine in the cytosol. Hypothetical enyme (EC 3.1.3.74), no gene assigned.
- ATP + Pyridoxamine => ADP + H+ + Pyridoxamine 5'-phosphate in the cytosol. Pyridoxamine kinase (EC 2.7.1.35), encoded by k141_107_16.
- H2O + O2 + Pyridoxamine 5'-phosphate => Hydrogen peroxide + Ammonium + Pyridoxal 5'-phosphate in the cytosol. Pyridoxamine 5'-phosphate oxidase (EC 1.4.3.5), encoded by k141_159_64.
- L-Alanine + Pyridoxal 5'-phosphate => Pyridoxamine 5'-phosphate + Pyruvate in the cytosol. Alanine transaminase, encoded by k141_49_113 or k141_95_83.
- H2O + Pyridoxal 5'-phosphate => Phosphate + Pyridoxal in the cytosol. Pyridoxal 5-phosphate phosphatase (EC 3.1.3.74), encoded by k141_49_20.
- Glyceraldehyde 3-phosphate + L-Glutamine + D-Ribulose 5-phosphate <=> L-Glutamate + 3 H2O + H+ + Phosphate + Pyridoxal 5'-phosphate in the cytosol. Pyridoxal 5-phosphate synthase (EC 4.3.3.6), no gene assigned.
- ATP + L-Glutamate + TRNA (Glu) => AMP + L-Glutamyl-tRNA(Glu) + Diphosphate in the cytosol. Glutamyl-tRNA synthetase (EC 6.1.1.17, 6.1.1.24), encoded by k141_212_11 or k141_244_106.
- L-Glutamyl-tRNA(Glu) + H+ + NADPH => L-Glutamate 1-semialdehyde + NADP+ + TRNA (Glu) in the cytosol. Glutamyl-tRNA reductase (EC 1.2.1.70), no gene assigned.
- L-Glutamate 1-semialdehyde <=> 5-Amino-4-oxopentanoate in the cytosol. Glutamate-1-semialdehyde aminotransferase (EC 5.4.3.8), no gene assigned.
- 2 5-Amino-4-oxopentanoate => 2 H2O + H+ + Porphobilinogen in the cytosol. Porphobilinogen synthase (EC 4.2.1.24), no gene assigned.
- H2O + 4 Porphobilinogen => Hydroxymethylbilane + 4 Ammonium in the cytosol. Hydroxymethylbilane synthase (EC 2.5.1.61, 4.3.1.8), no gene assigned.
- Hydroxymethylbilane => H2O + Uroporphyrinogen III in the cytosol. Uroporphyrinogen-III synthase (EC 4.2.1.75), encoded by k141_204_9.
- 2 S-Adenosyl-L-methionine + Uroporphyrinogen III => 2 S-Adenosyl-L-homocysteine + Dihydrosirohydrochlorin + H+ in the cytosol. Uroporphyrinogen methyltransferase (EC 2.1.1.107), encoded by k141_204_9.
- L-Glutamate + 2-Oxo-3-hydroxy-4-phosphobutanoate <=> 2-Oxoglutarate + O-Phospho-4-hydroxy-L-threonine in the cytosol. O-Phospho-4-hydroxy-L-threonine:2-oxoglutarate aminotransferase (EC 2.6.1.52), encoded by k141_49_13.
- 2-Oxoglutarate + H+ + Thiamine diphosphate => CO2 + Succinate semialdehyde-thiamin diphosphate anion in the cytosol. 2-oxoglutarate decarboxylase (EC 4.1.1.71), encoded by k141_153_100.
- Isochorismate + Succinate semialdehyde-thiamin diphosphate anion => 2-Succinyl-6-hydroxy-2,4-cyclohexadiene-1-carboxylate + Pyruvate + Thiamine diphosphate in the cytosol. 2-succinyl-6-hydroxy-2,4-cyclohexadiene 1-carboxylate synthase, encoded by k141_153_100.
- 2-Succinyl-6-hydroxy-2,4-cyclohexadiene-1-carboxylate => H2O + O-Succinylbenzoate in the cytosol. O-succinylbenzoate-CoA synthase (EC 4.2.1.113), no gene assigned.
- ATP + CoA + O-Succinylbenzoate => AMP + Diphosphate + O-Succinylbenzoyl-CoA in the cytosol. O-succinylbenzoate-CoA ligase (EC 6.2.1.26), encoded by k141_276_10.
- H+ + O-Succinylbenzoyl-CoA => 1,4-dihydroxy-2-napthoyl-CoA + H2O in the cytosol. 1,4-dihydroxy-2-napthoyl-CoA synthase, encoded by k141_153_101.
- 1,4-dihydroxy-2-napthoyl-CoA + H2O => CoA + 1,4-Dihydroxy-2-naphthoate + H+ in the cytosol. 1,4-dihydroxy-2-napthoyl-CoA thioesterase, no gene assigned.
- O-Succinylbenzoyl-CoA => CoA + 1,4-Dihydroxy-2-naphthoate in the cytosol. Naphthoate synthase (EC 4.1.3.36), encoded by k141_153_101.
- H2O + Thiamine diphosphate => H+ + Phosphate + Thiamin monophosphate in the cytosol. Thiamin pyrophosphatase (EC 3.6.1.-, 3.6.1.15), encoded by k141_107_262.
- ATP + Thiamin monophosphate => ADP + Thiamine diphosphate in the cytosol. Thiamine-phosphate kinase (EC 2.7.4.16), encoded by k141_111_12.
- 2-Oxoglutarate + H+ + Isochorismate => 2-succinyl-5-enolpyruvyl-6-hydroxy-3-cyclohexene-1-carboxylate + CO2 in the cytosol. 2-succinyl-5-enolpyruvyl-6-hydroxy-3-cyclohexene-1-carboxylate synthase (EC 2.2.1.9), encoded by k141_153_100.
- 2-succinyl-5-enolpyruvyl-6-hydroxy-3-cyclohexene-1-carboxylate => 2-Succinyl-6-hydroxy-2,4-cyclohexadiene-1-carboxylate + Pyruvate in the cytosol. 2-succinyl-6-hydroxy-2,4-cyclohexadiene 1-carboxylate synthase (EC 4.2.99.20), encoded by k141_153_100.
- H2O + O-Phospho-4-hydroxy-L-threonine => 4-Hydroxy-L-threonine + Phosphate in the cytosol. 4-Hydroxy-L-threonine synthase (EC 4.2.3.1), encoded by k141_100_39.
- 4-Hydroxy-L-threonine + ATP => ADP + H+ + O-Phospho-4-hydroxy-L-threonine in the cytosol. 4-Hydroxy-L-threonine kinase (EC 2.7.1), no gene assigned.
- H2O + Pyridoxine 5'-phosphate => Phosphate + Pyridoxine in the cytosol. Pyridoxine 5-phosphate phosphatase (EC 3.1.3.74), encoded by k141_49_20.
- ATP + Pyridoxine => ADP + H+ + Pyridoxine 5'-phosphate in the cytosol. Pyridoxine kinase (EC 2.7.1.35), encoded by k141_107_16.
- ATP + L-Cysteine + 1-deoxy-D-xylulose 5-phosphate + L-Tyrosine => 4-Hydroxy-benzyl alcohol + 4-Methyl-5-(2-phosphoethyl)-thiazole + L-Alanine + AMP + CO2 + H2O + H+ + Diphosphate in the cytosol. Thiazole phosphate synthesis, encoded by k141_103_40 or k141_152_21 or k141_152_26 or k141_42_82 or (k141_103_40 and k141_152_21) or (k141_152_21 and k141_152_22 and k141_152_26) or (k141_103_40 and k141_152_21 and k141_152_22 and k141_152_26) or (k141_152_21 and k141_152_22 and k141_152_26 and k141_152_28).
- 2-Methyl-4-amino-5-hydroxymethylpyrimidine diphosphate + 4-Methyl-5-(2-phosphoethyl)-thiazole + H+ => Diphosphate + Thiamin monophosphate in the cytosol. Thiamine-phosphate diphosphorylase (EC 2.5.1.3), encoded by k141_152_27 or k141_244_152.
- L-Alanine + H+ + Pimeloyl-CoA <=> 8-Amino-7-oxononanoate + CO2 + CoA in the cytosol. 8-amino-7-oxononanoate synthase (EC 2.3.1.47), encoded by k141_101_51 or k141_107_99 or k141_144_13.
- 8-Amino-7-oxononanoate + S-Adenosyl-L-methionine <=> S-Adenosyl-4-methylthio-2-oxobutanoate + 7,8-Diaminononanoate in the cytosol. Adenosylmethionine-8-amino-7-oxononanoate transaminase (EC 2.6.1.62), encoded by k141_101_50.
- ATP + CO2 + 7,8-Diaminononanoate => ADP + Dethiobiotin + 3 H+ + Phosphate in the cytosol. Dethiobiotin synthase (EC 6.3.3.3), encoded by k141_101_54.
- L-Cysteine + Dethiobiotin <=> L-Alanine + Biotin + 2 H+ in the cytosol. Biotin synthase (ala-L producing), encoded by k141_101_49.
- Dethiobiotin + 2 Sulfur <=> Biotin + Hydrogen sulfide in the cytosol. Biotin synthase (EC 2.8.1.6), encoded by k141_101_49 or k141_42_83.
- S-Adenosyl-L-methionine + Dethiobiotin + Sulfur => Biotin + 5'-Deoxyadenosine + H+ + L-Methionine in the cytosol. Biotin synthase (EC 2.8.1.6), encoded by k141_101_49.
- 5'-Deoxyadenosine + H2O => 5'-deoxyribose + Adenine in the cytosol. 5'-deoxyadenosine nuclosidase, encoded by k141_107_80.
- 2 S-Adenosyl-L-methionine + Dethiobiotin + Sulfur => Biotin + 2 5'-Deoxyadenosine + 2 L-Methionine in the cytosol. DTBTST, encoded by k141_101_49.
- Adenosyl cobinamide + ATP => Adenosyl cobinamide phosphate + ADP + H+ in the cytosol. Adenosyl cobinamide kinase (EC 2.7.1.156), encoded by k141_144_28.
- 2-Demethylmenaquinol 8 + S-Adenosyl-L-methionine => S-Adenosyl-L-homocysteine + H+ + Menaquinol 8 in the cytosol. S-adenosylmethione:2-demthylmenaquinole methyltransferase (menaquinone 8) (EC 2.1.1.163), encoded by k141_282_80.
- 5-amino-1-(5-phospho-D-ribosyl)imidazole + H2O + NAD+ => 4-Amino-2-methyl-5-phosphomethylpyrimidine + 2 Formate + 3 H+ + NADH in the cytosol. 4-amino-2-methyl-5-phosphomethylpyrimidine synthetase, encoded by k141_152_25.
- 4-Amino-2-methyl-5-phosphomethylpyrimidine + ATP => 2-Methyl-4-amino-5-hydroxymethylpyrimidine diphosphate + ADP in the cytosol. Phosphomethylpyrimidine kinase (EC 2.7.4.7), encoded by k141_107_16 or k141_244_152.
- L-Aspartate + H+ => Beta-Alanine + CO2 in the cytosol. Aspartate 1-decarboxylase (EC 4.1.1.11, 4.1.1.15), encoded by k141_244_51 or k141_264_56.
- Beta-Alanine + ATP + (R)-Pantoate => AMP + H+ + (R)-Pantothenate + Diphosphate in the cytosol. Pantothenate synthase (EC 6.3.2.1), encoded by k141_264_57.
- L-Aspartate + Ubiquinone-8 => H+ + Iminoaspartate + Ubiquinol-8 in the cytosol. L-aspartate oxidase, encoded by k141_107_229.
- Dihydroxyacetone phosphate + Iminoaspartate => 2 H2O + Phosphate + Quinolinate in the cytosol. Quinolinate synthase (EC 2.5.1.72), encoded by k141_107_260.
- 2 H+ + 5-Phospho-alpha-D-ribose 1-diphosphate + Quinolinate => CO2 + Nicotinate D-ribonucleotide + Diphosphate in the cytosol. Nicotinate-nucleotide diphosphorylase (carboxylating) (EC 2.4.2.19), encoded by k141_153_225.
- L-Aspartate + Menaquinone 8 => H+ + Iminoaspartate + Menaquinol 8 in the cytosol. L-aspartate oxidase, encoded by k141_107_229.
- L-Aspartate + Fumarate => H+ + Iminoaspartate + Succinate in the cytosol. L-aspartate oxidase (EC 1.5.99), encoded by k141_107_229.
- L-Aspartate + O2 => Hydrogen peroxide + H+ + Iminoaspartate in the cytosol. L-aspartate oxidase (EC 1.4.3.16), encoded by k141_107_229.
- ATP + CoA + Pimelate => AMP + Pimeloyl-CoA + Diphosphate in the cytosol. 6-carboxyhexanoate-CoA ligase (EC 6.2.1.14), no gene assigned.
- D-Ribulose 5-phosphate => 3,4-dihydroxy-2-butanone 4-phosphate + Formate in the cytosol. 3,4-Dihydroxy-2-butanone-4-phosphate synthase (EC 4.1.99.12), encoded by k141_42_72 or k141_93_20.
- 4-(1-D-Ribitylamino)-5-aminouracil + 3,4-dihydroxy-2-butanone 4-phosphate => 6,7-Dimethyl-8-(1-D-ribityl)lumazine + 2 H2O + Phosphate in the cytosol. Riboflavin synthase (EC 2.5.1.78, 2.5.1.9), encoded by k141_276_112 or k141_276_8 or (k141_276_112 and k141_276_8).
- 2 6,7-Dimethyl-8-(1-D-ribityl)lumazine => 4-(1-D-Ribitylamino)-5-aminouracil + Riboflavin C17H20N4O6 in the cytosol. Riboflavin synthase (EC 2.5.1.9), encoded by k141_276_112 or k141_276_8 or (k141_276_112 and k141_276_8).
- ATP + Riboflavin C17H20N4O6 => ADP + FMN C17H19N4O9P + H+ in the cytosol. Riboflavin kinase (EC 2.7.1.26), encoded by k141_76_118.
- ATP + FMN C17H19N4O9P + H+ => FAD + Diphosphate in the cytosol. FMN adenylyltransferase (EC 2.7.7.2), encoded by k141_76_118.
- FMN C17H19N4O9P + H+ + NADH => Reduced FMN + NAD+ in the cytosol. FMN reductase (EC 1.5.1.-, 1.5.1.36, 1.5.1.39, 1.5.1.41, 1.5.1.42), no gene assigned.
- ATP + 1-deoxy-D-xylulose => ADP + 1-deoxy-D-xylulose 5-phosphate + H+ in the cytosol. 1-Deoxy-D-xylulose kinase (EC 2.7.1), encoded by k141_244_119.
- D-Erythrose 4-phosphate + H2O + NAD+ <=> 4-Phospho-D-erythronate + 2 H+ + NADH in the cytosol. Erythrose 4-phosphate dehydrogenase (EC 1.2.1.72), encoded by k141_256_50.
- 4-Phospho-D-erythronate + NAD+ <=> H+ + NADH + 2-Oxo-3-hydroxy-4-phosphobutanoate in the cytosol. Erythronate 4-phosphate (4per) dehydrogenase (EC 1.1.1.290), encoded by k141_107_173 or k141_272_5.
- ATP + GDP => AMP + H+ + Guanosine 3',5'-bis(diphosphate) in the cytosol. GDP diphosphokinase (EC 2.7.6.5), encoded by k141_101_36 or k141_148_62.
- H2O + Guanosine 3',5'-bis(diphosphate) => GDP + Diphosphate in the cytosol. Guanosine-3',5'-bis(diphosphate) 3'-diphosphatase (EC 3.1.7.2), encoded by k141_148_62 or k141_282_114.
- Oxidized glutathione + H+ + NADPH <=> 2 Reduced glutathione + NADP+ in the cytosol. Glutathione oxidoreductase (EC 1.8.1.7), encoded by k141_153_96.
- GTP + H2O => 2-Amino-4-hydroxy-6-(erythro-1,2,3-trihydroxypropyl)dihydropteridine triphosphate + Formate + H+ in the cytosol. GTP cyclohydrolase I (EC 3.5.4.16), encoded by k141_191_7.
- 2-Amino-4-hydroxy-6-(erythro-1,2,3-trihydroxypropyl)dihydropteridine triphosphate + H2O => Dihydroneopterin monophosphate + H+ + Diphosphate in the cytosol. Dihydroneopterin triphosphate pyrophosphatase (EC 3.6.1.67), encoded by k141_100_2 or k141_103_69 or k141_264_53 or k141_64_71.
- Dihydroneopterin monophosphate + H2O => Dihydroneopterin + Phosphate in the cytosol. Dihydroneopterin monophosphate dephosphorylase (EC 3.6.1.-), encoded by k141_100_2 or k141_64_71.
- Dihydroneopterin <=> 6-hydroxymethyl dihydropterin + Glycolaldehyde in the cytosol. Dihydroneopterin aldolase reversible (EC 4.1.2.25), encoded by k141_270_68 or k141_49_105.
- 6-hydroxymethyl dihydropterin + ATP => 6-hydroxymethyl-dihydropterin pyrophosphate + AMP + H+ in the cytosol. 6-hydroxymethyl-dihydropterin pyrophosphokinase (EC 2.7.6.3), encoded by k141_107_287 or k141_191_55.
- GTP + 3 H2O => 2,5-Diamino-6-(ribosylamino)-4-(3H)-pyrimidinone 5'-phosphate + Formate + 2 H+ + Diphosphate in the cytosol. GTP cyclohydrolase II (25drapp) (EC 3.5.4.25), encoded by k141_93_20.
- 2,5-Diamino-6-(ribosylamino)-4-(3H)-pyrimidinone 5'-phosphate + H2O + H+ => 5-Amino-6-(5'-phosphoribosylamino)uracil + Ammonium in the cytosol. Diaminohydroxyphosphoribosylaminopryrimidine deaminase (25drapp) (EC 3.5.4.26), encoded by k141_107_9.
- 5-Amino-6-(5'-phosphoribosylamino)uracil + H+ + NADPH => 5-Amino-6-(5'-phosphoribitylamino)uracil + NADP+ in the cytosol. 5-amino-6-(5-phosphoribosylamino)uracil reductase (EC 1.1.1.193), encoded by k141_107_9.
- 5-Amino-6-(5'-phosphoribitylamino)uracil + H2O => 4-(1-D-Ribitylamino)-5-aminouracil + Phosphate in the cytosol. Pyrimidine phosphatase (EC 3.1.3.-, 3.1.3.104), encoded by k141_203_45 or k141_80_21 or (k141_276_112 and k141_276_8).
- ATP + GTP => AMP + Guanosine 3'-diphosphate 5'-triphosphate + H+ in the cytosol. GTP diphosphokinase (EC 2.7.6.5), encoded by k141_101_36 or k141_148_62.
- Guanosine 3'-diphosphate 5'-triphosphate + H2O => GTP + Diphosphate in the cytosol. Guanosine 3'-diphosphate 5'-triphosphate 3'-diphosphatase (EC 3.1.7.2), encoded by k141_148_62 or k141_282_114.
- Guanosine 3'-diphosphate 5'-triphosphate + H2O => H+ + Phosphate + Guanosine 3',5'-bis(diphosphate) in the cytosol. Guanosine-5'-triphosphate,3'-diphosphate diphosphatase (EC 3.6.1.11, 3.6.1.40), encoded by k141_64_38.
- 4-Methyl-5-(2-hydroxyethyl)-thiazole + ATP => 4-Methyl-5-(2-phosphoethyl)-thiazole + ADP + H+ in the cytosol. Hydroxyethylthiazole kinase (EC 2.7.1.50), encoded by k141_152_27 or k141_191_16 or k141_42_82.
- 4-Amino-5-hydroxymethyl-2-methylpyrimidine + ATP => 4-Amino-2-methyl-5-phosphomethylpyrimidine + ADP + H+ in the cytosol. Hydroxymethylpyrimidine kinase (ATP) (EC 2.7.1.49), encoded by k141_244_152.
- Chorismate <=> Isochorismate in the cytosol. Isochorismate synthase (EC 5.4.4.2), encoded by k141_153_100 or k141_153_99.
- 3-Methyl-2-oxobutanoate + H2O + 5,10-Methylenetetrahydrofolate => 2-Dehydropantoate + 5,6,7,8-Tetrahydrofolate in the cytosol. 3-methyl-2-oxobutanoate hydroxymethyltransferase (EC 2.1.2.11), encoded by k141_101_20.
- 2-Dehydropantoate + H+ + NADPH => NADP+ + (R)-Pantoate in the cytosol. 2-dehydropantoate 2-reductase (EC 1.1.1.169), encoded by k141_282_97.
- H2O + NAD+ => AMP + 2 H+ + NMN in the cytosol. NAD diphosphatase (EC 3.6.1.22, 3.6.1.9), encoded by k141_264_53 or k141_49_76.
- ATP + H+ + NMN => NAD+ + Diphosphate in the cytosol. Nicotinamide-nucleotide adenylyltransferase (EC 2.7.7.1, 2.7.7.18), encoded by k141_159_26.
- H2O + NMN => Ammonium + Nicotinate D-ribonucleotide in the cytosol. Nicotinamide-nucleotide amidase (EC 3.5.1.42), encoded by k141_49_50.
- ATP + NAD+ => ADP + H+ + NADP+ in the cytosol. NAD kinase (EC 2.7.1.23), encoded by k141_191_21.
- ATP + Deamino-NAD+ + Ammonium => AMP + H+ + NAD+ + Diphosphate in the cytosol. NAD synthase (nh3) (EC 6.3.1.5, 6.3.5.1), encoded by k141_153_235.
- D-4'-Phosphopantothenate + CTP + L-Cysteine => N-((R)-4-Phosphopantothenoyl)-L-cysteine + CMP + H+ + Diphosphate in the cytosol. Phosphopantothenate-cysteine ligase (EC 6.3.2.5), encoded by k141_264_66.
- N-((R)-4-Phosphopantothenoyl)-L-cysteine + H+ => CO2 + Pantetheine 4'-phosphate in the cytosol. Phosphopantothenoylcysteine decarboxylase (EC 4.1.1.36), encoded by k141_264_66.
- ATP + H+ + Pantetheine 4'-phosphate => Dephospho-CoA + Diphosphate in the cytosol. Pantetheine-phosphate adenylyltransferase (EC 2.7.7.3), encoded by k141_76_53.
- ATP + Dephospho-CoA => ADP + CoA + H+ in the cytosol. Dephospho-CoA kinase (EC 2.7.1.24), encoded by k141_166_20.
- Fe2+ + Sirohydrochlorin => 3 H+ + Siroheme in the cytosol. Sirohydrochlorin ferrochelatase (EC 4.99.1.4), encoded by k141_204_9.
- H+ + L-Threonine O-3-phosphate => D-1-Aminopropan-2-ol O-phosphate + CO2 in the cytosol. L threonine phosphate decarboxylase (EC 4.1.1.81), encoded by k141_107_72 or k141_31_13.
- S-Adenosyl-L-methionine + NADPH + L-Tyrosine => P-Cresol + 5'-Deoxyadenosine + Dehydroglycine + H+ + L-Methionine + NADP+ in the cytosol. Tyrosine lyase (EC 4.1.99.19), encoded by k141_152_26.
- 2 [4Fe-4S] iron-sulfur cluster + Hydrogen peroxide + 2 H+ => 2 [3Fe-4S] damaged iron-sulfur cluster + 2 Iron (Fe3+) + 2 H2O in the cytosol. Iron-sulfur cluster damage (peroxide, spontaneous), spontaneous (no gene).
- [3Fe-4S] damaged iron-sulfur cluster + Fe2+ => [4Fe-4S] iron-sulfur cluster in the cytosol. Iron-sulfur cluster repair, encoded by k141_64_27.

Genes: k141_100_39, k141_107_80, k141_183_8, k141_30_32, k141_30_33, k141_144_28, k141_49_113, k141_95_83, k141_101_50, k141_282_80, k141_152_25, k141_101_51, k141_107_99, k141_144_13, k141_107_9, k141_244_51, k141_264_56, k141_107_229, k141_101_49, k141_42_83, k141_201_50, k141_42_72, k141_93_20, k141_101_54, k141_148_98, k141_148_99, k141_42_57, k141_183_130, k141_153_101, k141_270_68, k141_49_105, k141_191_55, k141_148_88, k141_76_30, k141_148_85, k141_55_8, k141_100_2, k141_64_71, k141_103_69, k141_264_53, k141_166_20, k141_282_97, k141_159_35, k141_161_76, k141_204_19, k141_244_119, k141_256_50, k141_64_27, k141_76_118, k141_101_36, k141_148_62, k141_282_114, k141_212_11, k141_244_106, k141_107_11, k141_153_96, k141_191_7, k141_64_38, k141_152_27, k141_191_16, k141_42_82, k141_244_152, k141_107_287, k141_153_100, k141_153_99, k141_109_16, k141_159_22, k141_191_15, k141_101_20, k141_49_76, k141_191_21, k141_153_235, k141_159_26, k141_49_50, k141_153_225, k141_49_13, k141_264_57, k141_159_64, k141_191_20, k141_80_16, k141_49_20, k141_107_173, k141_272_5, k141_203_45, k141_80_21, k141_276_112, k141_276_8, k141_107_16, k141_264_66, k141_76_53, k141_107_260, k141_204_9, k141_276_10, k141_107_262, k141_107_72, k141_31_13, k141_103_40, k141_152_21, k141_152_26, k141_152_22, k141_152_28, k141_111_12